Pathway: Carbon fixation in photosynthetic organisms - Curtobacterium flaccumfaciens AGQB46
KEGG pathway cpoi00710
Organism: Curtobacterium flaccumfaciens AGQB46 (Prokaryotes > Bacteria > Actinomycetota > Curtobacterium)
Genes are placed on KEGG's reference pathway by orthology. The organism may not use every step.
Only part of this genome's gene assignments is listed here.
Class: Metabolism > Energy metabolism

Reductive pentose phosphate cycle (Calvin cycle) (module M00165, partly present):
(1) CO2 + D-Ribulose 1,5-bisphosphate => 3-Phospho-D-glycerate. Reaction R00024.
(2) 3-Phospho-D-glycerate => 3-Phospho-D-glyceroyl phosphate. Reaction R01512.
(3) 3-Phospho-D-glyceroyl phosphate => D-Glyceraldehyde 3-phosphate. D-Glyceraldehyde 3-phosphate + Orthophosphate + NAD+ <=> 3-Phospho-D-glyceroyl phosphate + NADH + H+ (R01061, EC 1.2.1.12). Catalysed by glyceraldehyde 3-phosphate dehydrogenase (phosphorylating): gap (OE229_12135).
(4) D-Glyceraldehyde 3-phosphate <=> Glycerone phosphate (R01015, EC 5.3.1.1). Catalysed by triosephosphate isomerase (TIM): OE229_03010.
(5) D-Glyceraldehyde 3-phosphate + Glycerone phosphate => D-Fructose 1,6-bisphosphate. Reaction R01068.
(6) D-Fructose 1,6-bisphosphate => D-Fructose 6-phosphate. D-Fructose 1,6-bisphosphate + H2O <=> D-Fructose 6-phosphate + Orthophosphate (R00762, EC 3.1.3.11). Catalysed by fructose-1,6-bisphosphatase II: glpX (OE229_06920).
(7) D-Fructose 6-phosphate + D-Glyceraldehyde 3-phosphate <=> D-Erythrose 4-phosphate + D-Xylulose 5-phosphate (R01067, EC 2.2.1.1). Catalysed by transketolase: tkt (OE229_12085).
(8) D-Erythrose 4-phosphate + Glycerone phosphate => Sedoheptulose 1,7-bisphosphate. Reaction R01829.
(9) From the product of step 7: D-Erythrose 4-phosphate + D-Fructose 6-phosphate => Sedoheptulose 7-phosphate + D-Glyceraldehyde 3-phosphate. Reaction R08575.
(10) From the product of step 8: Sedoheptulose 1,7-bisphosphate => Sedoheptulose 7-phosphate. Reaction R01845.
(11) Sedoheptulose 7-phosphate + D-Glyceraldehyde 3-phosphate <=> D-Ribose 5-phosphate + D-Xylulose 5-phosphate (R01641, EC 2.2.1.1). Catalysed by transketolase: tkt.
(12) D-Ribose 5-phosphate <=> D-Ribulose 5-phosphate (R01056, EC 5.3.1.6). Catalysed by ribose 5-phosphate isomerase B: OE229_07870, OE229_09050.
(13) From the product of step 11: D-Xylulose 5-phosphate => D-Ribulose 5-phosphate. D-Ribulose 5-phosphate <=> D-Xylulose 5-phosphate (R01529, EC 5.1.3.1). Catalysed by ribulose-phosphate 3-epimerase: rpe (OE229_12325).
(14) D-Ribulose 5-phosphate => D-Ribulose 1,5-bisphosphate. Reaction R01523.

Further reactions:
  Phosphoenolpyruvate => Oxaloacetate. Orthophosphate + Oxaloacetate <=> H2O + Phosphoenolpyruvate + CO2 (R00345, EC 4.1.1.31). Catalysed by phosphoenolpyruvate carboxylase: OE229_10720.
